Ascorbate and aldarate metabolism in Escherichia coli ATCC 8739
Subsystem of AGORA2 Escherichia coli ATCC 8739, a genome-scale metabolic model of Escherichia coli ATCC 8739, version 2.01. It holds 8 reactions and 11 genes.

- 2-Dehydro-3-deoxy-L-pentonate => 2,5-Dioxopentanoate + Water in the cytosol. 2-Dehydro-3-deoxy-L-arabinonate hydro-lyase (EC 4.2.1.43), encoded by ECOLC_RS08495 or WP_000048190.1.
- L-ascorbate-6-phosphate + Water => 3-keto-L-gulonate-6-phosphate + proton in the cytosol. L-ascorbate 6-phosphate lactonase (EC 3.1.1.-), encoded by ECOLC_RS20550.
- D-Galactarate => 5-Dehydro-4-deoxy-D-glucarate + Water in the cytosol. galactarate dehydratase (EC 4.2.1.42), encoded by ECOLC_RS03035 or (ECOLC_RS08560 or WP_000699422.1).
- 5-Dehydro-4-deoxy-D-glucarate => 2-Hydroxy-3-oxopropanoate + Pyruvate in the cytosol. 5-dehydro-4-deoxyglucarate aldolase (EC 4.1.2.20), encoded by ECOLC_RS03050.
- 2-Hydroxy-3-oxopropanoate + Pyruvate <=> 2-Dehydro-3-deoxy-D-glucarate in the cytosol. 2-dehydro-3-deoxyglucarate aldolase (EC 4.1.2.20), encoded by ECOLC_RS03050.
- D-glucarate(2-) => 5-Dehydro-4-deoxy-D-glucarate + Water in the cytosol. glucarate dehydratase (EC 4.2.1.40), encoded by ECOLC_RS04950 or WP_000211764.1 or WP_000098248.1.
- D-glucarate(2-) => 2-Dehydro-3-deoxy-D-glucarate + Water in the cytosol. D-glucarate hydro-lyase (EC 4.2.1.40), encoded by WP_000211764.1 or WP_000098248.1 or ECOLC_RS04950.
- L-gulono-1,4-lactone + Water <=> L-gulonate + proton in the cytosol. L-Gulono-1,4-lactone lactonohydrolase, encoded by WP_000635547.1.

Genes: ECOLC_RS08495, WP_000048190.1, ECOLC_RS03050, ECOLC_RS20550, ECOLC_RS03035, ECOLC_RS08560, WP_000699422.1, ECOLC_RS04950, WP_000211764.1, WP_000098248.1, WP_000635547.1